Cardiolipin Biosynthesis CL(i-12:0/a-17:0/18:2(9Z,11Z)/18:2(9Z,11Z))[rac] (SMP0595428)

Organism: Rattus norvegicus
Category: Metabolite Pathway / Metabolic
Propagated by homology from SMP0366891

Summary:
Cardiolipin (CL) is an important component of the inner mitochondrial membrane where it constitutes about 20% of the total lipid composition. It is essential for the optimal function of numerous enzymes that are involved in mitochondrial energy metabolism (Wikipedia). Cardiolipin biosynthesis occurs mainly in the mitochondria, but there also exists an alternative synthesis route for CDP-diacylglycerol that takes place in the endoplasmic reticulum. This second route may supplement this pathway. All membrane-localized enzymes are coloured dark green in the image. First, dihydroxyacetone phosphate (or glycerone phosphate) from glycolysis is used by the cytosolic enzyme glycerol-3-phosphate dehydrogenase [NAD(+)] to synthesize sn-glycerol 3-phosphate. Second, the mitochondrial outer membrane enzyme glycerol-3-phosphate acyltransferase esterifies an acyl-group to the sn-1 position of sn-glycerol 3-phosphate to form 1-acyl-sn-glycerol 3-phosphate (lysophosphatidic acid or LPA). Third, the enzyme 1-acyl-sn-glycerol-3-phosphate acyltransferase converts LPA into phosphatidic acid (PA or 1,2-diacyl-sn-glycerol 3-phosphate) by esterifying an acyl-group to the sn-2 position of the glycerol backbone. PA is then transferred to the inner mitochondrial membrane to continue cardiolipin synthesis. Fourth, magnesium-dependent phosphatidate cytidylyltransferase catalyzes the conversion of PA into CDP-diacylglycerol. Fifth, CDP-diacylglycerol--glycerol-3-phosphate 3-phosphatidyltransferase synthesizes phosphatidylglycerophosphate (PGP). Sixth, phosphatidylglycerophosphatase and protein-tyrosine phosphatase dephosphorylates PGP to form phosphatidylglycerol (PG). Last, cardiolipin synthase catalyzes the synthesis of cardiolipin by transferring a phosphatidyl group from a second CDP-diacylglycerol to PG. It requires a divalent metal cation cofactor.

References:
PMID 15057822, PMID 22673903, PMID 15489334, PMID 15632090